One subsystem of reduced_model_WT_P2_Bio141_with_exchange_reactions (LewisLabUCSD/iCHO3K), a genome-scale metabolic model of an organism or community that the file does not name: 21 reactions and 23 genes.

1. H2 phosphoethanolaminyl transferase, endoplasmic reticulum
   phosphatidylethanolamine + mannosyl-glucosaminyl-acylphosphatidylinositiol (h2) -> Diacylglycerol + phosphoethanolaminyl-mannosyl-glucosylaminyl-acylphosphatidylinositol (h5)  (endoplasmic reticulum)
   Genes: Pign

2. H4 phosphoethanolaminyl transferase, endoplasmic reticulum
   phosphatidylethanolamine + trimannosyl-glucosaminyl-acylphosphatidylinositol (h4) -> Diacylglycerol + phosphoethanolaminyl-trimannosyl-glucosaminyl-acylphosphatidylinositol (h6)  (endoplasmic reticulum)
   Genes: Pigo and Pigf

3. H6' phosphoethanolaminyl transferase, endoplasmic reticulum
   phosphatidylethanolamine + phosphoethanolaminyl-trimannosyl-glucosaminyl-acylphosphatidylinositol (h6) -> Diacylglycerol + (phosphoethanolaminyl-mannosyl),(phosphoethanolaminyl)-dimannosyl-glucosaminyl-acylphosphatidylinositol (h7)  (endoplasmic reticulum)
   Genes: Pigf

4. H7' phosphoethanolaminyl transferase, endoplasmic reticulum
   phosphatidylethanolamine + (phosphoethanolaminyl-mannosyl),(phosphoethanolaminyl)-dimannosyl-glucosaminyl-acylphosphatidylinositol (h7) -> Diacylglycerol + {[pe-man-],[pe-]man},{pe-}man-glcn-acylpi  (endoplasmic reticulum)
   Genes: Pign

5. H8 transamidase, endoplasmic reticulum
   {[pe-man-],[pe-]man},{pe-}man-glcn-acylpi + glycophosphatidylinositol (gpi)-anchored protein precursor -> {[(prot-pe-man),(pe)-man],[pe]}-man-glcn-acylpi + glycophosphatidylinositol (gpi) signal sequence (c-terminal peptide)  (endoplasmic reticulum)
   Genes: Pigu and Gpaa1 and Pigk and Pigs and Pigt

6. glycophosphatidylinositol (GPI) deacylase, endoplasmic reticulum
   h2o + {[(prot-pe-man),(pe)-man],[pe]}-man-glcn-acylpi -> H+ + hexadecanoate (n-c16:0) + deacylated-glycophosphatidylinositol (gpi)-anchored protein  (endoplasmic reticulum)
   Genes: Pgap1

7. H6 phosphoethanolaminyl transferase, endoplasmic reticulum
   phosphatidylethanolamine + (dimannosyl),(phosphoethanolaminyl)-mannosyl-glucosylaminyl-acylphosphatidylinositol (h6) -> Diacylglycerol + (phosphoethanolaminyl-dimannosyl),(phosphoethanolaminyl)-mannosyl-glucosaminyl-acylphosphatidylinositol (h7)  (endoplasmic reticulum)
   Genes: Pigo and Pigf

8. H7' transamidase, endoplasmic reticulum
   (phosphoethanolaminyl-dimannosyl),(phosphoethanolaminyl)-mannosyl-glucosaminyl-acylphosphatidylinositol (h7) + glycophosphatidylinositol (gpi)-anchored protein precursor -> (phosphoethanolaminyl-dimannosyl),(phosphoethanolaminyl)-mannosyl-glucosaminyl-acylphosphatidylinositol + glycophosphatidylinositol (gpi) signal sequence (c-terminal peptide)  (endoplasmic reticulum)
   Genes: Pigu and Gpaa1 and Pigk and Pigs and Pigt

9. glycophosphatidylinositol (GPI) deacylase, endoplasmic reticulum
   h2o + (phosphoethanolaminyl-dimannosyl),(phosphoethanolaminyl)-mannosyl-glucosaminyl-acylphosphatidylinositol -> H+ + hexadecanoate (n-c16:0) + deacylated-(phosphoethanolaminyl-dimannosyl),(phosphoethanolaminyl)-mannosyl-glucosaminyl-acylphosphatidylinositol  (endoplasmic reticulum)
   Genes: Pgap1

10. M4B transamidase, endoplasmic reticulum
   ({[(mannosyl),(phosphoethanolaminyl)]-dimannosyl},{phosphoethanolaminyl})-mannosyl-glucosaminyl-acylphosphatidylinositol (m4b) + glycophosphatidylinositol (gpi)-anchored protein precursor -> glycophosphatidylinositol (gpi) signal sequence (c-terminal peptide) + ({[(mannosyl),(phosphoethanolaminyl)]-dimannosyl},{phosphoethanolaminyl})-mannosyl-glucosaminyl-acylphosphatidylinositol-protein (m4b)  (endoplasmic reticulum)
   Genes: Pigu and Gpaa1 and Pigk and Pigs and Pigt

11. RE2973
   atp c10h12n5o13p3 + 1-phosphatidyl-1d-myo-inositol 5-phosphate(3-) <-> H+ + adp c10h12n5o10p2 + 1-phosphatidyl-1d-myo-inositol 3,5-bisphosphate(5-)  (nucleus)
   Genes: Pik3c2a or Pik3c2b or Pik3c2g

12. RE2974, EC 2.7.1.150
   atp c10h12n5o13p3 + 1-phosphatidyl-1d-myo-inositol 3-phosphate(3-) <-> H+ + adp c10h12n5o10p2 + 1-phosphatidyl-1d-myo-inositol 3,5-bisphosphate(5-)  (nucleus)

13. 1-Phosphatidylinositol-4-Phosphate 5-Kinase, EC 2.7.1.150
   atp c10h12n5o13p3 + 1-phosphatidyl-1d-myo-inositol(1-) -> H+ + adp c10h12n5o10p2 + 1-phosphatidyl-1d-myo-inositol 5-phosphate(3-)  (Golgi apparatus)
   Genes: LOC100750926 or Pip5k1a or Pip5kl1 or Pip5k1c

14. RE2972, EC 2.7.1.149
   atp c10h12n5o13p3 + 1-phosphatidyl-1d-myo-inositol 5-phosphate(3-) <-> H+ + phosphatidylinositol 4,5-bisphosphate + adp c10h12n5o10p2  (Golgi apparatus)
   Genes: Pi4ka or Pi4kb

15. RE1441, EC 2.7.1.150
   atp c10h12n5o13p3 + 1-phosphatidyl-1d-myo-inositol(1-) -> H+ + adp c10h12n5o10p2 + 1-phosphatidyl-1d-myo-inositol 5-phosphate(3-)  (endoplasmic reticulum)
   Genes: Pip4k2a or Pip4k2b or Pip4k2c

16. RE1448
   h2o + 1-phosphatidyl-1d-myo-inositol 5-phosphate(3-) -> phosphate + 1-phosphatidyl-1d-myo-inositol(1-)  (endoplasmic reticulum)
   Genes: LOC100753123

17. RE2972, EC 2.7.1.149
   atp c10h12n5o13p3 + 1-phosphatidyl-1d-myo-inositol 5-phosphate(3-) <-> H+ + adp c10h12n5o10p2 + phosphatidylinositol 4,5-bisphosphate  (endoplasmic reticulum)
   Genes: Pip4k2a or Pip4k2b or Pip4k2c

18. RE1447, EC 3.1.3.66, 3.1.3.78
   h2o + phosphatidylinositol 4,5-bisphosphate <-> phosphate + 1-phosphatidyl-1d-myo-inositol 5-phosphate(3-)  (mitochondrion)
   Genes: Oxsm

19. RE2972, EC 2.7.1.149
   atp c10h12n5o13p3 + 1-phosphatidyl-1d-myo-inositol 5-phosphate(3-) -> H+ + adp c10h12n5o10p2 + phosphatidylinositol 4,5-bisphosphate  (mitochondrion)
   Genes: Pi4ka or Pi4kb

20. RE1957
   atp c10h12n5o13p3 + 1-phosphatidyl-1d-myo-inositol 3,5-bisphosphate(5-) -> H+ + adp c10h12n5o10p2 + 1-phosphatidyl-1d-myo-inositol 3,4,5-trisphosphate(7-)  (endoplasmic reticulum)
   Genes: Pip4k2a or Pip4k2b or Pip4k2c

21. RE3268
   h2o + 1-phosphatidyl-1d-myo-inositol 3,4,5-trisphosphate(7-) <-> phosphate + 1-phosphatidyl-1d-myo-inositol 3,5-bisphosphate(5-)  (endoplasmic reticulum)
   Genes: LOC100753123

Genes: Pgap1, Pign, Pigo, Pigf, Pigu, Gpaa1, Pigk, Pigs, Pigt, Pip4k2a, Pip4k2b, Pip4k2c, Oxsm, LOC100753123, Pi4ka, Pi4kb, Pik3c2a, Pik3c2b, Pik3c2g, LOC100750926, Pip5k1a, Pip5kl1, Pip5k1c

Subsystem: PHOSPHATIDYLINOSITOL PHOSPHATE METABOLISM